De Novo Triacylglycerol Biosynthesis TG(24:1(15Z)/18:3(9Z,12Z,15Z)/22:2(13Z,16Z)) (SMP0024054, PW024929)

Organism: Homo sapiens
Category: Metabolic

Summary:
A triglyceride (TG, triacylglycerol, TAG, or triacylglyceride) is an ester derived from glycerol and three fatty acids. Triglycerides are the main constituents of body fat in humans and other animals, as well as vegetable fat. They are also present in the blood to enable the bidirectional transference of adipose fat and blood glucose from the liver, and are a major component of human skin oils. (Wikipedia) De novo biosynthesis of triglycerides is also known as the phosphatidic acid pathway, and it is mainly associated with the liver and adipose tissue. All membrane-localized enzymes are coloured dark green in the image. First, dihydroxyacetone phosphate (or glycerone phosphate) from glycolysis is used by the cytosolic enzyme glycerol-3-phosphate dehydrogenase [NAD(+)] to synthesize sn-glycerol 3-phosphate. Second, the mitochondrial outer membrane enzyme glycerol-3-phosphate acyltransferase esterifies an acyl-group to the sn-1 position of sn-glycerol 3-phosphate to form 1-acyl-sn-glycerol 3-phosphate (lysophosphatidic acid or LPA). The next three steps are localized to the endoplasmic reticulum membrane. The enzyme 1-acyl-sn-glycerol-3-phosphate acyltransferase converts LPA into phosphatidic acid (1,2-diacyl-sn-glycerol 3-phosphate) by esterifying an acyl-group to the sn-2 position of the glycerol backbone. Next, magnesium-dependent phosphatidate phosphatase catalyzes the conversion of phosphatidic acid into diacylglycerol. Last, the enzyme diacylglycerol O-acyltransferase synthesizes triacylglycerol from diacylglycerol and a fatty acyl-CoA.

Reactions:
1. NADH + Dihydroxyacetone phosphate + Hydrogen Ion => NAD + Glycerol 3-phosphate; enzyme: Glycerol-3-phosphate dehydrogenase [NAD(+)], cytoplasmic (GPD1)
2. Nervonoyl-CoA + Glycerol 3-phosphate => Coenzyme A + LPA(24:1(15Z)/0:0); enzyme: Glycerol-3-phosphate acyltransferase 1, mitochondrial (GPAM)
3. alpha-Linolenoyl-CoA + LPA(24:1(15Z)/0:0) => Coenzyme A + PA(24:1(15Z)/18:3(9Z,12Z,15Z)); enzyme: 1-acyl-sn-glycerol-3-phosphate acyltransferase alpha (AGPAT1)
4. PA(24:1(15Z)/18:3(9Z,12Z,15Z)) + Water => DG(24:1(15Z)/18:3(9Z,12Z,15Z)/0:0) + Phosphate; enzyme: Phosphatidate phosphatase LPIN1 (LPIN1)
5. DG(24:1(15Z)/18:3(9Z,12Z,15Z)/0:0) + Docosadienoyl-CoA => Coenzyme A + TG(24:1(15Z)/18:3(9Z,12Z,15Z)/22:2(13Z,16Z)); enzyme: Diacylglycerol O-acyltransferase 1 (DGAT1)

Linked pathways:
Glycolysis via Dihydroxyacetone phosphate

Proteins:
Glycerol-3-phosphate acyltransferase 1, mitochondrial (GPAM, Q9HCL2); Glycerol-3-phosphate dehydrogenase [NAD(+)], cytoplasmic (GPD1, P21695); 1-acyl-sn-glycerol-3-phosphate acyltransferase alpha (AGPAT1, Q99943); Diacylglycerol O-acyltransferase 1 (DGAT1, O75907); Phosphatidate phosphatase LPIN1 (LPIN1, Q14693)

Metabolites:
Coenzyme A; DG(24:1(15Z)/18:3(9Z,12Z,15Z)/0:0); Dihydroxyacetone phosphate; Docosadienoyl-CoA; Glycerol 3-phosphate; Hydrogen Ion; LPA(24:1(15Z)/0:0); NAD; NADH; Nervonoyl-CoA; PA(24:1(15Z)/18:3(9Z,12Z,15Z)); Phosphate; TG(24:1(15Z)/18:3(9Z,12Z,15Z)/22:2(13Z,16Z)); Water; alpha-Linolenoyl-CoA

References:
PMID 18238778, PMID 21873652, PMID 16214399, PMID 8944226, PMID 24549054, PMID 7772607, PMID 14702039, PMID 17974005